Biosynthesis of ansamycins in Methylomonas methanica (strain MC09)
Subsystem of Path2Models BMID000000141724, a genome-scale metabolic model of Methylomonas methanica (strain MC09). It holds 1 reaction and 2 genes.
The model assigns no subsystems; reactions are grouped by the KEGG pathway of their KEGG reaction, so a group may be only a fragment of its pathway. Arrows are two-way because the pipeline did not curate directions.

1. sedoheptulose-7-phosphate:D-glyceraldehyde-3-phosphate glycolaldehydetransferase, EC 2.2.1.-, 2.2.1.1
   sedoheptulose 7-phosphate(2-) + 1-deoxy-1-imino-D-erythrose 4-phosphate <-> 3-amino-3-deoxy-D-fructose 6-phosphate + D-ribose 5-phosphate  (intracellular)
   Genes: Metme_0743 or Metme_4078

Genes: Metme_0743, Metme_4078